Reactions with no subsystem in Mycoplasma pulmonis (strain UAB CTIP)
Subsystem of Path2Models BMID000000140323, a genome-scale metabolic model of Mycoplasma pulmonis (strain UAB CTIP). It holds 4 reactions and 5 genes.

reaction | equation | compartment | EC | gene rule | PMID
MNXR4132_i: pyruvate:NAD+ 2-oxidoreductase (CoA-acetylating) | CoA + pyruvate + NAD(+) ⇌ NADH(2-) + CO(2) + acetyl-CoA(4-) | intracellular | 1.2.1.-, 1.2.1.51, 1.2.4.1, 1.8.1.4, 2.3.1.12 | MYPU_0210 or MYPU_7610 or MYPU_7620 or MYPU_7630 or MYPU_7640 | -
MNXR595_i: 2-Oxoglutarate dehydrogenase complex | CoA + 2-oxoglutarate + NAD(+) ⇌ NADH(2-) + CO(2) + succinyl-CoA(5-) | intracellular | 1.2.1.52, 1.2.4.2, 1.8.1.4, 2.3.1.61 | MYPU_0210 or MYPU_7610 | -
MNXR48458_i: 2-oxoglutarate:[dihydrolipoyllysine-residue succinyltransferase]-lipoyllysine 2-oxidoreductase (decarboxylating, acceptor-succinylating) | 2 H(+) + 2-oxoglutarate + Enzyme N6-(lipoyl)lysine ⇌ CO(2) + [Dihydrolipoyllysine-residue succinyltransferase] S-succinyldihydrolipoyllysine | intracellular | 1.2.4.2 | MYPU_0210 or MYPU_7610 | -
BIOMASS_REACTION | glycine + L-tyrosine zwitterion + L-aspartate(1-) + L-lysinium(1+) + L-threonine zwitterion + L-isoleucine zwitterion + L-leucine zwitterion + L-valine zwitterion + L-argininium(1+) + L-asparagine zwitterion + glutamate(1-) + L-glutamine zwitterion + L-proline + L-histidine zwitterion + L-alanine zwitterion + L-serine + L-cysteine zwitterion + L-methionine zwitterion + L-phenylalanine + L-tryptophan zwitterion + AMP + GMP(3-) + CMP + UMP(2-) + dAMP + dGMP(2-) + dCMP(2-) + dTMP + glycogen + ATP → ADP + phosphate + biomass | biomass | - | - | -